Threonine and Lysine Metabolism in an organism or community that the file does not name
Subsystem of NP_bin_17_pep (JianfengLiu1/Biohydrogen_GEMs_iMeta), a genome-scale metabolic model of an organism or community that the file does not name. It holds 10 reactions and 11 genes.
The model file names no subsystems; reactions are grouped by the subsystem or pathway that their identifiers have in BiGG, VMH, KEGG or MetaCyc, so a group may be only a fragment of its pathway.

1. Aspartate kinase (ASPK), EC 2.7.2.4
   L-Aspartate + ATP <-> 4-Phospho-L-aspartate + ADP  (cytosol)
   Genes: NP_bin_17_GM000709

2. Aspartate-semialdehyde dehydrogenase (ASAD), EC 1.2.1.11
   L-Aspartate 4-semialdehyde + NADP+ + Phosphate <-> 4-Phospho-L-aspartate + H+ + NADPH  (cytosol)
   Genes: NP_bin_17_GM001410

3. Diaminopimelate epimerase (DAPE), EC 5.1.1.7
   LL-2,6-Diaminoheptanedioate <-> Meso-2,6-Diaminoheptanedioate  (cytosol)
   Genes: NP_bin_17_GM001539

4. Diaminopimelate decarboxylase (DAPDC), EC 4.1.1.20
   Meso-2,6-Diaminoheptanedioate + H+ -> CO2 + L-Lysine  (cytosol)
   Genes: NP_bin_17_GM000147

5. Homoserine dehydrogenase (NADPH) (HSDy), EC 1.1.1.3
   L-Homoserine + NADP+ <-> L-Aspartate 4-semialdehyde + H+ + NADPH  (cytosol)
   Genes: NP_bin_17_GM000707

6. Dihydrodipicolinate synthase (DHDPS)
   L-Aspartate 4-semialdehyde + Pyruvate -> 2,3-Dihydrodipicolinate + 2 H2O + H+  (cytosol)
   Genes: NP_bin_17_GM000103 or NP_bin_17_GM000676 or NP_bin_17_GM001002

7. Dihydrodipicolinate reductase (NADPH) (DHDPRy), EC 1.3.1.26
   2,3-Dihydrodipicolinate + H+ + NADPH -> NADP+ + 2,3,4,5-Tetrahydrodipicolinate  (cytosol)
   Genes: NP_bin_17_GM001001

8. Homoserine kinase (HSK), EC 2.7.1.39
   ATP + L-Homoserine -> ADP + H+ + O-Phospho-L-homoserine  (cytosol)

9. Threonine synthase (THRS), EC 4.2.3.1
   H2O + O-Phospho-L-homoserine -> Phosphate + L-Threonine  (cytosol)
   Genes: NP_bin_17_GM000026

10. Threonine aldolase (THRA), EC 4.1.2.48, 4.1.2.5
   L-Threonine -> Acetaldehyde + Glycine  (cytosol)
   Genes: NP_bin_17_GM001562